Biosynthesis of cofactors - Boudabousia tangfeifanii
KEGG pathway avu01240
Organism: Boudabousia tangfeifanii (Prokaryotes > Bacteria > Actinomycetota > Boudabousia)
The steps and any description are KEGG's general ones. This genome's genes are matched to them by orthology.
Class: Pathway map

Coenzyme A biosynthesis, pantothenate => CoA (module M00120, complete in this genome)
1) Pantothenate => D-4'-Phosphopantothenate. ATP + Pantothenate <=> ADP + D-4'-Phosphopantothenate (R03018, EC 2.7.1.33). Catalysed by type I pantothenate kinase: BK816_02215.
2) D-4'-Phosphopantothenate => (R)-4'-Phosphopantothenoyl-L-cysteine. CTP + D-4'-Phosphopantothenate + L-Cysteine <=> CMP + Diphosphate + (R)-4'-Phosphopantothenoyl-L-cysteine (R04231, EC 6.3.2.5). Catalysed by phosphopantothenoylcysteine decarboxylase / phosphopantothenate---cysteine ligase: BK816_04375.
3) (R)-4'-Phosphopantothenoyl-L-cysteine => Pantetheine 4'-phosphate. (R)-4'-Phosphopantothenoyl-L-cysteine <=> Pantetheine 4'-phosphate + CO2 (R03269, EC 4.1.1.36). Catalysed by phosphopantothenoylcysteine decarboxylase / phosphopantothenate---cysteine ligase: BK816_04375.
4) Pantetheine 4'-phosphate => Dephospho-CoA. ATP + Pantetheine 4'-phosphate <=> Diphosphate + Dephospho-CoA (R03035, EC 2.7.7.3). Catalysed by pantetheine-phosphate adenylyltransferase: BK816_05540.
5) Dephospho-CoA => CoA. ATP + Dephospho-CoA <=> ADP + CoA (R00130, EC 2.7.1.24). Catalysed by dephospho-CoA kinase: BK816_04135.

Adenine ribonucleotide biosynthesis, IMP => ADP,ATP (module M00049, complete in this genome)
1) IMP => N6-(1,2-Dicarboxyethyl)-AMP. GTP + IMP + L-Aspartate <=> GDP + Orthophosphate + N6-(1,2-Dicarboxyethyl)-AMP (R01135, EC 6.3.4.4). Catalysed by adenylosuccinate synthase: BK816_07910.
2) N6-(1,2-Dicarboxyethyl)-AMP => AMP. N6-(1,2-Dicarboxyethyl)-AMP <=> Fumarate + AMP (R01083, EC 4.3.2.2). Catalysed by adenylosuccinate lyase: BK816_08775.
3) AMP => ADP. ATP + AMP <=> 2 ADP (R00127, EC 2.7.4.3). Catalysed by adenylate kinase: BK816_02150.
4) ADP => ATP. ATP + NDP <=> ADP + Nucleoside triphosphate (R00331, EC 2.7.4.6). Catalysed by nucleoside-diphosphate kinase: BK816_03840.

C1-unit interconversion, prokaryotes (module M00140, complete in this genome)
1) Tetrahydrofolate => 5,10-Methylenetetrahydrofolate. 5,10-Methylenetetrahydrofolate + Glycine + H2O <=> Tetrahydrofolate + L-Serine (R00945, EC 2.1.2.1). Catalysed by glycine hydroxymethyltransferase: BK816_06650.
2) 5,10-Methylenetetrahydrofolate <=> 5,10-Methenyltetrahydrofolate. 5,10-Methylenetetrahydrofolate + NADP+ <=> 5,10-Methenyltetrahydrofolate + NADPH (R01220, EC 1.5.1.5). Catalysed by methylenetetrahydrofolate dehydrogenase (NADP+) / methenyltetrahydrofolate cyclohydrolase: BK816_06645.
3) 5,10-Methenyltetrahydrofolate <=> 10-Formyltetrahydrofolate. 5,10-Methenyltetrahydrofolate + H2O <=> 10-Formyltetrahydrofolate + H+ (R01655, EC 3.5.4.9). Catalysed by methylenetetrahydrofolate dehydrogenase (NADP+) / methenyltetrahydrofolate cyclohydrolase: BK816_06645.
4) 10-Formyltetrahydrofolate => Tetrahydrofolate. Tetrahydrofolate + Formate + ATP <=> ADP + Orthophosphate + 10-Formyltetrahydrofolate (R00943, EC 6.3.4.3). Catalysed by formate--tetrahydrofolate ligase: BK816_05210.

Lipoic acid biosynthesis, plants and bacteria, octanoyl-ACP => dihydrolipoyl-E2/H (module M00881, complete in this genome)
1) Octanoyl-[acp] => [Lipoyl-carrier protein E2]-N6-octanoyl-L-lysine. Octanoyl-[acp] + Lipoyl-carrier protein E2 <=> [Lipoyl-carrier protein E2]-N6-octanoyl-L-lysine + Acyl-carrier protein (R12427, EC 2.3.1.181). Catalysed by lipoyl(octanoyl) transferase: BK816_08885.
2) [Lipoyl-carrier protein E2]-N6-octanoyl-L-lysine => Enzyme N6-(dihydrolipoyl)lysine. [Lipoyl-carrier protein E2]-N6-octanoyl-L-lysine + [Fe-S] cluster scaffold protein carrying a [4Fe-4S]2+ cluster + 2 S-Adenosyl-L-methionine + 2 Reduced [2Fe-2S] ferredoxin + 8 H+ <=> Enzyme N6-(dihydrolipoyl)lysine + [Fe-S] cluster scaffold protein + 2 Hydrogen sulfide + 4 Fe2+ + 2 L-Methionine + 2 5'-Deoxyadenosine + 2 Oxidized [2Fe-2S] ferredoxin (R12423, EC 2.8.1.8). Catalysed by lipoyl synthase: BK816_08890.
3) From the substrate of step 1: Octanoyl-[acp] => [Glycine cleavage system H]-N6-octanoyl-L-lysine. Octanoyl-[acp] + Glycine cleavage system H <=> [Glycine cleavage system H]-N6-octanoyl-L-lysine + Acyl-carrier protein (R12428, EC 2.3.1.181). Catalysed by lipoyl(octanoyl) transferase: BK816_08885.
4) [Glycine cleavage system H]-N6-octanoyl-L-lysine => Dihydrolipoylprotein. [Glycine cleavage system H]-N6-octanoyl-L-lysine + [Fe-S] cluster scaffold protein carrying a [4Fe-4S]2+ cluster + 2 S-Adenosyl-L-methionine + 2 Reduced [2Fe-2S] ferredoxin + 8 H+ <=> Dihydrolipoylprotein + [Fe-S] cluster scaffold protein + 2 Hydrogen sulfide + 4 Fe2+ + 2 L-Methionine + 2 5'-Deoxyadenosine + 2 Oxidized [2Fe-2S] ferredoxin (R12424, EC 2.8.1.8). Catalysed by lipoyl synthase: BK816_08890.

Menaquinone biosynthesis, chorismate (+ polyprenyl-PP) => menaquinol (module M00116, partly present)
1) Chorismate <=> Isochorismate (R01717, EC 5.4.4.2). Catalysed by menaquinone-specific isochorismate synthase: BK816_07505.
2) Isochorismate => 2-Succinyl-5-enolpyruvyl-6-hydroxy-3-cyclohexene-1-carboxylate. Isochorismate + 2-Oxoglutarate <=> 2-Succinyl-5-enolpyruvyl-6-hydroxy-3-cyclohexene-1-carboxylate + CO2 (R08165, EC 2.2.1.9). Catalysed by 2-succinyl-5-enolpyruvyl-6-hydroxy-3-cyclohexene-1-carboxylate synthase: BK816_07515.
3) 2-Succinyl-5-enolpyruvyl-6-hydroxy-3-cyclohexene-1-carboxylate => (1R,6R)-6-Hydroxy-2-succinylcyclohexa-2,4-diene-1-carboxylate. Reaction R08166. No gene is listed for this step.
4) (1R,6R)-6-Hydroxy-2-succinylcyclohexa-2,4-diene-1-carboxylate => 2-Succinylbenzoate. 2-Succinylbenzoate + H2O <=> (1R,6R)-6-Hydroxy-2-succinylcyclohexa-2,4-diene-1-carboxylate (R04031, EC 4.2.1.113). Catalysed by o-succinylbenzoate synthase: BK816_07520.
5) 2-Succinylbenzoate => 2-Succinylbenzoyl-CoA. ATP + 2-Succinylbenzoate + CoA <=> AMP + Diphosphate + 2-Succinylbenzoyl-CoA (R04030, EC 6.2.1.26). Catalysed by o-succinylbenzoate---CoA ligase: BK816_07550.
6) 2-Succinylbenzoyl-CoA => 1,4-Dihydroxy-2-naphthoyl-CoA. 2-Succinylbenzoyl-CoA <=> 1,4-Dihydroxy-2-naphthoyl-CoA + H2O (R07263, EC 4.1.3.36). Catalysed by naphthoate synthase: BK816_07545.
7) 1,4-Dihydroxy-2-naphthoyl-CoA => 1,4-Dihydroxy-2-naphthoate. Reaction R07262. No gene is listed for this step.
8) 1,4-Dihydroxy-2-naphthoate + all-trans-Polyprenyl diphosphate => Demethylmenaquinol. all-trans-Polyprenyl diphosphate + 1,4-Dihydroxy-2-naphthoate <=> Demethylmenaquinol + Diphosphate + CO2 (R10757, EC 2.5.1.74). Catalysed by 1,4-dihydroxy-2-naphthoate polyprenyltransferase: BK816_07555.
9) Demethylmenaquinol => Menaquinol. Demethylmenaquinol + S-Adenosyl-L-methionine <=> Menaquinol + S-Adenosyl-L-homocysteine (R09736, EC 2.1.1.163). Catalysed by demethylmenaquinone methyltransferase / 2-methoxy-6-polyprenyl-1,4-benzoquinol methylase: BK816_07500.

De novo pyrimidine biosynthesis, glutamine (+ PRPP) => UMP (module M00051, partly present)
1) L-Glutamine => Carbamoyl phosphate. 2 ATP + L-Glutamine + HCO3- + H2O <=> 2 ADP + Orthophosphate + L-Glutamate + Carbamoyl phosphate (R00575, EC 6.3.5.5). Catalysed by carbamoyl-phosphate synthase large subunit: BK816_04355; carbamoyl-phosphate synthase small subunit: BK816_04350.
2) Carbamoyl phosphate => N-Carbamoyl-L-aspartate. Carbamoyl phosphate + L-Aspartate <=> Orthophosphate + N-Carbamoyl-L-aspartate (R01397, EC 2.1.3.2). Catalysed by aspartate carbamoyltransferase catalytic subunit: BK816_04340.
3) N-Carbamoyl-L-aspartate => (S)-Dihydroorotate. (S)-Dihydroorotate + H2O <=> N-Carbamoyl-L-aspartate (R01993, EC 3.5.2.3). Catalysed by dihydroorotase: BK816_04345.
4) (S)-Dihydroorotate => Orotate. (S)-Dihydroorotate + Quinone <=> Orotate + Hydroquinone (R01868, EC 1.3.5.2). Catalysed by dihydroorotate dehydrogenase: BK816_04830.
5) Orotate + 5-Phospho-alpha-D-ribose 1-diphosphate => Orotidine 5'-phosphate. Orotidine 5'-phosphate + Diphosphate <=> Orotate + 5-Phospho-alpha-D-ribose 1-diphosphate (R01870, EC 2.4.2.10). Catalysed by orotate phosphoribosyltransferase: BK816_07365.
6) Orotidine 5'-phosphate => UMP. Orotidine 5'-phosphate <=> UMP + CO2 (R00965, EC 4.1.1.23). Catalysed by orotidine-5'-phosphate decarboxylase: BK816_04360.

Pantothenate biosynthesis, valine/L-aspartate => pantothenate (module M00119, partly present)
1) L-Valine <=> 3-Methyl-2-oxobutanoic acid. L-Valine + 2-Oxoglutarate <=> 3-Methyl-2-oxobutanoic acid + L-Glutamate (R01214, EC 2.6.1.42). Catalysed by branched-chain amino acid aminotransferase: BK816_02945.
2) 3-Methyl-2-oxobutanoic acid => 2-Dehydropantoate. Reaction R01226. No gene is listed for this step.
3) 2-Dehydropantoate => (R)-Pantoate. (R)-Pantoate + NADP+ <=> 2-Dehydropantoate + NADPH + H+ (R02472, EC 1.1.1.169). Catalysed by 2-dehydropantoate 2-reductase: BK816_01920.
4) New starting compound: L-Aspartate => beta-Alanine. L-Aspartate <=> beta-Alanine + CO2 (R00489, EC 4.1.1.11). Catalysed by aspartate 1-decarboxylase: BK816_06815.
5) (R)-Pantoate + beta-Alanine => Pantothenate. ATP + (R)-Pantoate + beta-Alanine <=> AMP + Diphosphate + Pantothenate (R02473, EC 6.3.2.1). Catalysed by pantoate--beta-alanine ligase: BK816_06820.

Pyrimidine ribonucleotide biosynthesis, UMP => UDP/UTP,CDP/CTP (module M00052, partly present)
1) UMP <=> UDP. ATP + UMP <=> ADP + UDP (R00158, EC 2.7.4.22). Catalysed by uridylate kinase: BK816_05260.
2) UDP <=> UTP. ATP + UDP <=> ADP + UTP (R00156, EC 2.7.4.6). Catalysed by nucleoside-diphosphate kinase: BK816_03840.
3) UTP => CTP. Reaction R00571 or R00573. No gene is listed for this step.
4) CTP <=> CDP. ATP + CDP <=> ADP + CTP (R00570, EC 2.7.4.6). Catalysed by nucleoside-diphosphate kinase: BK816_03840.

Further reactions
* L-Glutamate => L-Glutamyl-tRNA(Glu). tRNA(Glu) + L-Glutamate + ATP <=> L-Glutamyl-tRNA(Glu) + Diphosphate + AMP (R05578, EC 6.1.1.17). Catalysed by glutamyl-tRNA synthetase: BK816_01240, BK816_02970.
* Protoporphyrinogen IX => Protoporphyrin. Protoporphyrinogen IX + 3 Oxygen <=> Protoporphyrin + 3 Hydrogen peroxide (R03222, EC 1.3.3.4). Catalysed by protoporphyrinogen/coproporphyrinogen III oxidase: BK816_08050.
* Protoporphyrinogen IX => Protoporphyrin. Protoporphyrinogen IX + 3 Quinone <=> Protoporphyrin + 3 Hydroquinone (R09489, EC 1.3.5.3). Catalysed by menaquinone-dependent protoporphyrinogen oxidase: BK816_05080.
* Protoporphyrin => Heme. Protoporphyrin + Fe2+ <=> Heme + 2 H+ (R00310, EC 4.98.1.1). Catalysed by protoporphyrin/coproporphyrin ferrochelatase: BK816_02275.
* Riboflavin => FMN. ATP + Riboflavin <=> ADP + FMN (R00549, EC 2.7.1.26). Catalysed by riboflavin kinase / FMN adenylyltransferase: BK816_05875.
* FMN => FAD. ATP + FMN <=> Diphosphate + FAD (R00161, EC 2.7.7.2). Catalysed by riboflavin kinase / FMN adenylyltransferase: BK816_05875.
* Thiamin monophosphate => Thiamin diphosphate. ATP + Thiamin monophosphate <=> ADP + Thiamin diphosphate (R00617, EC 2.7.4.16). Catalysed by thiamine-monophosphate kinase: BK816_05575.
* 2-Methoxy-6-all-trans-polyprenyl-1,4-benzoquinol => 5-Methoxy-2-methyl-3-(all-trans-polyprenyl)benzene-1,4-diol. S-Adenosyl-L-methionine + 2-Methoxy-6-all-trans-polyprenyl-1,4-benzoquinol <=> S-Adenosyl-L-homocysteine + 5-Methoxy-2-methyl-3-(all-trans-polyprenyl)benzene-1,4-diol (R09737, EC 2.1.1.201). Catalysed by demethylmenaquinone methyltransferase / 2-methoxy-6-polyprenyl-1,4-benzoquinol methylase: BK816_07500.
* Coproporphyrinogen III => Coproporphyrin III. Coproporphyrinogen III + 3 Oxygen <=> Coproporphyrin III + 3 Hydrogen peroxide (R04178, EC 1.3.3.15). Catalysed by protoporphyrinogen/coproporphyrinogen III oxidase: BK816_08050.
* Coproporphyrin III => Fe-coproporphyrin III. Fe-coproporphyrin III + 2 H+ <=> Coproporphyrin III + Fe2+ (R11329, EC 4.99.1.9). Catalysed by protoporphyrin/coproporphyrin ferrochelatase: BK816_02275.
* Nicotinate D-ribonucleotide => Deamino-NAD+. ATP + Nicotinate D-ribonucleotide <=> Diphosphate + Deamino-NAD+ (R03005, EC 2.7.7.18). Catalysed by nicotinate-nucleotide adenylyltransferase: BK816_04985.
* Deamino-NAD+ => NAD+. ATP + Deamino-NAD+ + L-Glutamine + H2O <=> AMP + Diphosphate + NAD+ + L-Glutamate (R00257, EC 6.3.5.1). Catalysed by NAD+ synthase (glutamine-hydrolysing): BK816_06510.
* 7,8-Dihydroneopterin => 6-(Hydroxymethyl)-7,8-dihydropterin. 7,8-Dihydroneopterin <=> Glycolaldehyde + 6-(Hydroxymethyl)-7,8-dihydropterin (R03504, EC 4.1.2.25). Catalysed by dihydroneopterin aldolase / 2-amino-4-hydroxy-6-hydroxymethyldihydropteridine diphosphokinase: BK816_07635.
* 6-(Hydroxymethyl)-7,8-dihydropterin => Dihydropteroate. 6-(Hydroxymethyl)-7,8-dihydropterin + 4-Aminobenzoate <=> Dihydropteroate + H2O (R03066, EC 2.5.1.15). Catalysed by dihydropteroate synthase: BK816_07640.
* 6-Hydroxymethyl-7,8-dihydropterin diphosphate => Dihydropteroate. 6-Hydroxymethyl-7,8-dihydropterin diphosphate + 4-Aminobenzoate <=> Diphosphate + Dihydropteroate (R03067, EC 2.5.1.15). Catalysed by dihydropteroate synthase: BK816_07640.
* Dihydropteroate => Dihydrofolate. ATP + Dihydropteroate + L-Glutamate <=> ADP + Orthophosphate + Dihydrofolate (R02237, EC 6.3.2.12, 6.3.2.17). Catalysed by dihydrofolate synthase / folylpolyglutamate synthase: BK816_03830.
* Dihydrofolate <=> Tetrahydrofolate. Tetrahydrofolate + NAD+ <=> Dihydrofolate + NADH + H+ (R00936, EC 1.5.1.3). Catalysed by dihydrofolate reductase: BK816_02845.
* Dihydrofolate <=> Tetrahydrofolate. Tetrahydrofolate + NADP+ <=> Dihydrofolate + NADPH + H+ (R00939, EC 1.5.1.3). Catalysed by dihydrofolate reductase: BK816_02845.
* D-Glucose 1-phosphate => UDP-glucose. UTP + D-Glucose 1-phosphate <=> Diphosphate + UDP-glucose (R00289, EC 2.7.7.9). Catalysed by UTP--glucose-1-phosphate uridylyltransferase: BK816_02360.
* GTP => (8S)-3',8-Cyclo-7,8-dihydroguanosine 5'-triphosphate. GTP + S-Adenosyl-L-methionine + Reduced acceptor <=> (8S)-3',8-Cyclo-7,8-dihydroguanosine 5'-triphosphate + 5'-Deoxyadenosine + L-Methionine + Acceptor (R09394, EC 4.1.99.22). Catalysed by GTP 3',8-cyclase: BK816_06915.
* Precursor Z => Molybdopterin. Precursor Z + 2 Thiocarboxy-[sulfur-carrier protein] <=> Molybdopterin + 2 Sulfur-carrier protein (R09395, EC 2.8.1.12). Catalysed by molybdopterin synthase catalytic subunit: BK816_06925.
* Adenylated molybdopterin => Molybdoenzyme molybdenum cofactor. Adenylated molybdopterin + Molybdate <=> Molybdoenzyme molybdenum cofactor + AMP + H2O (R09735, EC 2.10.1.1). Catalysed by molybdopterin molybdotransferase: BK816_02365, BK816_06935.
* Phylloquinone => Phylloquinol. Phylloquinone + NADH + H+ <=> Phylloquinol + NAD+ (R03816, EC 1.6.5.2). Catalysed by NAD(P)H dehydrogenase (quinone): BK816_06130.
* GTP => 7,8-Dihydroneopterin 3'-triphosphate. GTP + H2O <=> 7,8-Dihydroneopterin 3'-triphosphate + Formate (R00424, EC 3.5.4.16). Catalysed by GTP cyclohydrolase IA: BK816_07645.
* Menaquinone => Menaquinol. Menaquinone + H+ + NADH <=> Menaquinol + NAD+ (R02964, EC 1.6.5.2). Catalysed by NAD(P)H dehydrogenase (quinone): BK816_06130.
* NAD+ => NADP+. ATP + NAD+ <=> ADP + NADP+ (R00104, EC 2.7.1.23). Catalysed by NAD+ kinase: BK816_05500.
* Dihydrofolate <=> Folate. Dihydrofolate + NAD+ <=> Folate + NADH + H+ (R02235, EC 1.5.1.3). Catalysed by dihydrofolate reductase: BK816_02845.
* Folate => Tetrahydrofolate. Tetrahydrofolate + 2 NAD+ <=> Folate + 2 NADH + 2 H+ (R00937, EC 1.5.1.3). Catalysed by dihydrofolate reductase: BK816_02845.
* Tetrahydrofolate <=> THF-L-glutamate. ATP + Tetrahydrofolate + L-Glutamate <=> ADP + Orthophosphate + THF-L-glutamate (R00942, EC 6.3.2.17). Catalysed by dihydrofolate synthase / folylpolyglutamate synthase: BK816_03830.
* Folate => Tetrahydrofolate. Tetrahydrofolate + 2 NADP+ <=> Folate + 2 NADPH + 2 H+ (R00940, EC 1.5.1.3). Catalysed by dihydrofolate reductase: BK816_02845.
* Dihydrofolate <=> Folate. Dihydrofolate + NADP+ <=> Folate + NADPH + H+ (R02236, EC 1.5.1.3). Catalysed by dihydrofolate reductase: BK816_02845.
* Enzyme N6-(dihydrolipoyl)lysine <=> Enzyme N6-(lipoyl)lysine. Enzyme N6-(dihydrolipoyl)lysine + NAD+ <=> Enzyme N6-(lipoyl)lysine + NADH + H+ (R07618, EC 1.8.1.4). Catalysed by dihydrolipoyl dehydrogenase: BK816_05335.
* Pyridoxal <=> Pyridoxal phosphate. ATP + Pyridoxal <=> ADP + Pyridoxal phosphate (R00174, EC 2.7.1.35). Catalysed by pyridoxine kinase: BK816_00315.
* L-Methionine => S-Adenosyl-L-methionine. Orthophosphate + Diphosphate + S-Adenosyl-L-methionine <=> ATP + L-Methionine + H2O (R00177, EC 2.5.1.6). Catalysed by S-adenosylmethionine synthetase: BK816_01045, BK816_04380, BK816_07180.
* Nicotinamide => Nicotinate. Nicotinamide + H2O <=> Nicotinate + Ammonia (R01268, EC 3.5.1.19). Catalysed by nicotinamidase/pyrazinamidase: BK816_06780.
* Nicotinate => Nicotinate D-ribonucleotide. Nicotinate D-ribonucleotide + Diphosphate + ADP + Orthophosphate <=> Nicotinate + 5-Phospho-alpha-D-ribose 1-diphosphate + ATP + H2O + H+ (R01724, EC 6.3.4.21). Catalysed by nicotinate phosphoribosyltransferase: BK816_02735.
* Pyridoxine <=> Pyridoxine phosphate. ATP + Pyridoxine <=> ADP + Pyridoxine phosphate (R01909, EC 2.7.1.35). Catalysed by pyridoxine kinase: BK816_00315.
* L-Cysteine => [Enzyme]-S-sulfanylcysteine. [Enzyme]-cysteine + L-Cysteine <=> [Enzyme]-S-sulfanylcysteine + L-Alanine (R07460, EC 2.8.1.7). Catalysed by cysteine desulfurase: BK816_03765.
* 7,8-Dihydrobiopterin => Tetrahydrobiopterin. Tetrahydrobiopterin + NADP+ <=> 7,8-Dihydrobiopterin + NADPH + H+ (R11765, EC 1.5.1.3). Catalysed by dihydrofolate reductase: BK816_02845.
* THF-polyglutamate <=> THF-polyglutamate. ATP + THF-polyglutamate(n) + L-Glutamate <=> ADP + Orthophosphate + THF-polyglutamate(n+1) (R04241, EC 6.3.2.17). Catalysed by dihydrofolate synthase / folylpolyglutamate synthase: BK816_03830.

Modules complete in this genome
* Adenine ribonucleotide biosynthesis, IMP => ADP,ATP (M00049)
* C1-unit interconversion, prokaryotes (M00140)
* Coenzyme A biosynthesis, pantothenate => CoA (M00120)
* Lipoic acid biosynthesis, plants and bacteria, octanoyl-ACP => dihydrolipoyl-E2/H (M00881)
